One subsystem of Cola_base (Unsaif/metabolic_modelling_advancements), a genome-scale metabolic model of an organism or community that the file does not name: 6 reactions and 5 genes.
The model file names no subsystems; reactions are grouped by the subsystem or pathway that their identifiers have in BiGG, VMH, KEGG or MetaCyc, so a group may be only a fragment of its pathway.

- Acetyl-CoA + Decanoyl CoA <=> 3-Oxododecanoyl-CoA + Coenzyme A in the cytosol. Acetyl CoA C acyltransferase  decanoyl CoA (EC 2.3.1.16), encoded by WP_015264906.1.
- Acetyl-CoA + Dodecanoyl CoA n C120CoA <=> 3-Oxotetradecanoyl-CoA + Coenzyme A in the cytosol. Acetyl CoA C acyltransferase  dodecanoyl CoA, encoded by WP_015264906.1.
- O2 + 2 2-Methylbutanoyl-CoA => 2 H2O + 2 Trans-2-Methylbut-2-enoyl-CoA in the cytosol. Acyl CoA dehydrogenase  2 methylbutnoyl CoA (EC 1.3.99.2), encoded by WP_015264908.1 or WP_041739585.1.
- Nicotinamide adenine dinucleotide + Decanoyl CoA <=> Trans-Dec-2-enoyl-CoA + H+ + Nicotinamide adenine dinucleotide - reduced in the cytosol. Acyl CoA dehydrogenase  decanoyl CoA (EC 1.1.1, 1.3.99.3), encoded by WP_015265047.1 or WP_041739585.1.
- Nicotinamide adenine dinucleotide + Dodecanoyl CoA n C120CoA <=> H+ + Nicotinamide adenine dinucleotide - reduced + Trans Dodec 2 enoyl CoA in the cytosol. Acyl CoA dehydrogenase  dodecanoyl CoA, encoded by WP_015265047.1 or WP_041739585.1.
- Nicotinamide adenine dinucleotide + 3-Hydroxy-2-methylpropanoate => H+ + Nicotinamide adenine dinucleotide - reduced + S Methylmalonate semialdehyde in the cytosol. 3 hydroxyacyl CoA dehydrogenase, encoded by WP_015264904.1.

Subsystem: Lipids